Purine metabolism in Rhodopseudomonas palustris CGA009
Subsystem of EMBL GEMs Rhodopseudomonas palustris CGA009, a genome-scale metabolic model of Rhodopseudomonas palustris CGA009. It holds 3 reactions.
The model file names no subsystems; reactions are grouped by the subsystem or pathway that their identifiers have in BiGG, VMH, KEGG or MetaCyc, so a group may be only a fragment of its pathway.

- ATP + Deoxyadenosine -> ADP + DAMP + H+ in the cytosol. Deoxyadenosine kinase (EC 2.7.1.76), no gene assigned.
- ATP + Deoxyguanosine -> ADP + DGMP + H+ in the cytosol. Deoxyguanosine kinase (EC 2.7.1.113, 2.7.1.145, 2.7.1.74), no gene assigned.
- Guanosine + H2O -> Guanine + D-Ribose in the cytosol. Gnnuc (EC 3.2.2.8), no gene assigned.